One subsystem of Gut microbiome atlas model msp_0551, a genome-scale metabolic model of [Eubacterium] sp. CAG:192 (metagenomic species pangenome msp_0551): 5 reactions.
The model file names no subsystems; reactions are grouped by the subsystem or pathway that their identifiers have in BiGG, VMH, KEGG or MetaCyc, so a group may be only a fragment of its pathway.

1. Acetyl-CoA:orthophosphate acetyltransferase, EC 2.3.1.8
   Phosphate + Acetyl-CoA + H+ <=> CoA + Acetylphosphate  (cytosol)

2. ATP:acetate phosphotransferase, EC 2.7.2.1, 2.7.2.15
   ADP + Acetylphosphate => ATP + Acetate + H+  (cytosol)

3. 3-Sulfoalanine carboxy-lyase, EC 4.1.1.15, 4.1.1.29
   H+ + L-Cysteate => CO2 + Taurine  (cytosol)

4. Taurine:2-oxoglutarate aminotransferase, EC 2.6.1.55
   2-Oxoglutarate + Taurine <=> L-Glutamate + Sulfoacetaldehyde  (cytosol)

5. 3-Sulfino-L-alanine carboxy-lyase, EC 4.1.1.15, 4.1.1.29
   H+ + 3-Sulfinoalanine => CO2 + Hypotaurine  (cytosol)

Subsystem: Taurine and hypotaurine metabolism